Cardiolipin Biosynthesis CL(10:0/12:0/i-13:0/i-15:0) (SMP0176805, PW178497)

Organism: Homo sapiens
Category: Metabolite Pathway / Metabolic

Summary:
Cardiolipin (CL) is an important component of the inner mitochondrial membrane where it constitutes about 20% of the total lipid composition. It is essential for the optimal function of numerous enzymes that are involved in mitochondrial energy metabolism (Wikipedia). Cardiolipin biosynthesis occurs mainly in the mitochondria, but there also exists an alternative synthesis route for CDP-diacylglycerol that takes place in the endoplasmic reticulum. This second route may supplement this pathway. All membrane-localized enzymes are coloured dark green in the image. First, dihydroxyacetone phosphate (or glycerone phosphate) from glycolysis is used by the cytosolic enzyme glycerol-3-phosphate dehydrogenase [NAD(+)] to synthesize sn-glycerol 3-phosphate. Second, the mitochondrial outer membrane enzyme glycerol-3-phosphate acyltransferase esterifies an acyl-group to the sn-1 position of sn-glycerol 3-phosphate to form 1-acyl-sn-glycerol 3-phosphate (lysophosphatidic acid or LPA). Third, the enzyme 1-acyl-sn-glycerol-3-phosphate acyltransferase converts LPA into phosphatidic acid (PA or 1,2-diacyl-sn-glycerol 3-phosphate) by esterifying an acyl-group to the sn-2 position of the glycerol backbone. PA is then transferred to the inner mitochondrial membrane to continue cardiolipin synthesis. Fourth, magnesium-dependent phosphatidate cytidylyltransferase catalyzes the conversion of PA into CDP-diacylglycerol. Fifth, CDP-diacylglycerol--glycerol-3-phosphate 3-phosphatidyltransferase synthesizes phosphatidylglycerophosphate (PGP). Sixth, phosphatidylglycerophosphatase and protein-tyrosine phosphatase dephosphorylates PGP to form phosphatidylglycerol (PG). Last, cardiolipin synthase catalyzes the synthesis of cardiolipin by transferring a phosphatidyl group from a second CDP-diacylglycerol to PG. It requires a divalent metal cation cofactor.

Proteins:
Glycerol-3-phosphate dehydrogenase [NAD(+)], cytoplasmic (GPD1, P21695); 1-Acyl-sn-glycerol-3-phosphate acyltransferase epsilon (AGPAT5, Q9NUQ2); Phosphatidate cytidylyltransferase 2 (CDS2, O95674); CDP-diacylglycerol--glycerol-3-phosphate 3-phosphatidyltransferase, mitochondrial (PGS1, Q32NB8); Phosphatidylglycerophosphatase and protein-tyrosine phosphatase 1 (PTPMT1, Q8WUK0); Cardiolipin synthase (CRLS1, Q9UJA2); Glycerol-3-phosphate acyltransferase

Genes in the diagram:
GPAM

Metabolites:
CDP-DG(10:0/12:0); CDP-DG(i-13:0/i-15:0); Coenzyme A; Cytidine monophosphate; Cytidine triphosphate; Decanoyl-CoA; Dihydroxyacetone phosphate; Glycerol 3-phosphate; Hydrogen Ion; Lauroyl-CoA; LysoPA(10:0/0:0); NAD; NADH; PA(10:0/12:0); PG(16:0/16:0); PGP(10:0/12:0); Phosphate; Pyrophosphate; Water

Reactions among these elements:
1. Dihydroxyacetone phosphate + NADH => Glycerol 3-phosphate + NAD; catalysed by Glycerol-3-phosphate dehydrogenase [NAD(+)], cytoplasmic (GPD1)
2. Decanoyl-CoA + Glycerol 3-phosphate => Coenzyme A + LysoPA(10:0/0:0); catalysed by Glycerol-3-phosphate acyltransferase (GPAM), glycerol-3-phosphate acyltransferase
3. LysoPA(10:0/0:0) + Lauroyl-CoA => Coenzyme A + PA(10:0/12:0); catalysed by 1-Acyl-sn-glycerol-3-phosphate acyltransferase epsilon

References:
PMID 16678169, PMID 21173190, PMID 22409430, PMID 18238778, PMID 24549054, PMID 7772607, PMID 14702039, PMID 17974005